One subsystem of EMBL GEMs Bifidobacterium scardovii JCM 12489 DSM 13734, a genome-scale metabolic model of Bifidobacterium scardovii JCM 12489 DSM 13734: 61 reactions and 27 genes.
The model file names no subsystems; reactions are grouped by the subsystem or pathway that their identifiers have in BiGG, VMH, KEGG or MetaCyc, so a group may be only a fragment of its pathway.

- 2 D-Alanine + ATP <-> ADP + D-Alanyl-D-alanine + H+ + Phosphate in the cytosol. D-alanine-D-alanine ligase (reversible) (EC 6.3.2.4), encoded by BBSC_RS10845.
- D-Alanyl-D-alanine + ATP + UDP-N-acetylmuramoyl-L-alanyl-D-gamma-glutamyl-meso-2,6-diaminopimelate -> ADP + H+ + Phosphate + UDP-N-acetylmuramoyl-L-alanyl-D-glutamyl-meso-2,6-diaminopimeloyl-D-alanyl-D-alanine in the cytosol. UDP-N-acetylmuramoyl-L-alanyl-D-glutamyl-meso-2,6-diaminopimeloyl-D-alanyl-D-alanine synthetase (EC 6.3.2.10), encoded by BBSC_RS09015.
- Undecaprenyl phosphate + UDP-N-acetylmuramoyl-L-alanyl-D-glutamyl-meso-2,6-diaminopimeloyl-D-alanyl-D-alanine -> Undecaprenyl-diphospho-N-acetylmuramoyl-L-alanyl-D-glutamyl-meso-2,6-diaminopimeloyl-D-alanyl-D-alanine + UMP in the cytosol. Phospho-N-acetylmuramoyl-pentapeptide-transferase (meso-2,6-diaminopimelate) (EC 2.7.8.13), encoded by mraY.
- UDP-N-acetyl-D-glucosamine + Undecaprenyl-diphospho-N-acetylmuramoyl-L-alanyl-D-glutamyl-meso-2,6-diaminopimeloyl-D-alanyl-D-alanine -> H+ + Undecaprenyl-diphospho-N-acetylmuramoyl-(N-acetylglucosamine)-L-ala-D-glu-meso-2,6-diaminopimeloyl-D-ala-D-ala + UDP in the cytosol. UDP-N-acetylglucosamine-N-acetylmuramyl-(pentapeptide)pyrophosphoryl-undecaprenol N-acetylglucosamine transferase (EC 2.4.1.227), encoded by BBSC_RS08995.
- Undecaprenyl-diphospho-N-acetylmuramoyl-(N-acetylglucosamine)-L-ala-D-glu-meso-2,6-diaminopimeloyl-D-ala-D-ala [cytosol] <-> Undecaprenyl-diphospho-N-acetylmuramoyl-(N-acetylglucosamine)-L-ala-D-glu-meso-2,6-diaminopimeloyl-D-ala-D-ala [extracellular space]. PBP substrate translocator, encoded by BBSC_RS06535.
- Decanoyl-CoA (n-C10:0CoA) + H2O -> CoA + Decanoate (n-C10:0) + H+ in the cytosol. Fatty-acid-CoA thioesterase (decanoate) (EC 3.1.2.2), encoded by BBSC_RS03080.
- Acyl carrier protein + ATP + Decanoate (n-C10:0) -> AMP + Decanoyl-ACP (n-C10:0ACP) + Diphosphate in the cytosol. Acyl-[acyl-carrier-protein] synthetase  (n-C10:0) (EC 6.2.1.20), encoded by BBSC_RS07605.
- H2O + Palmitoyl-CoA (n-C16:0CoA) -> CoA + H+ + Hexadecanoate (n-C16:0) in the cytosol. Fatty-acid-CoA thioesterase (hexadecanoate) (EC 3.1.2.22), encoded by BBSC_RS03080.
- Acyl carrier protein + ATP + Hexadecanoate (n-C16:0) -> AMP + Palmitoyl-ACP (n-C16:0ACP) + Diphosphate in the cytosol. Acyl-[acyl-carrier-protein] synthetase  (n-C16:0) (EC 6.2.1.20), encoded by BBSC_RS07605.
- H2O + Hexanoyl-CoA (n-C6:0CoA) -> CoA + H+ + Hexanoate (n-C6:0) in the cytosol. Fatty-acid-CoA thioesterase (hexanoate), encoded by BBSC_RS03080.
- H2O + Octanoyl-CoA (n-C8:0CoA) -> CoA + H+ + Octanoate (n-C8:0) in the cytosol. Fatty-acid-CoA thioesterase (octanoate), encoded by BBSC_RS03080.
- Acyl carrier protein + ATP + Octanoate (n-C8:0) -> AMP + Octanoyl-ACP (n-C8:0ACP) + Diphosphate in the cytosol. Acyl-[acyl-carrier-protein] synthetase  (n-C8:0) (EC 6.2.1.), encoded by BBSC_RS07605.
- H2O + Octanoyl-ACP (n-C8:0ACP) -> Acyl carrier protein + H+ + Octanoate (n-C8:0) in the cytosol. Fatty-acyl-ACP hydrolase (EC 3.1.2.21), no gene assigned.
- Acyl carrier protein + ATP + Tetradecanoate (n-C14:0) -> AMP + Myristoyl-ACP (n-C14:0ACP) + Diphosphate in the cytosol. Acyl-[acyl-carrier-protein] synthetase (n-C14:0) (EC 6.2.1.20), encoded by BBSC_RS07605.
- Acyl carrier protein + ATP + Tetradecenoate (n-C14:1) -> AMP + Diphosphate + Cis-tetradec-7-enoyl-[acyl-carrier protein] (n-C14:1) in the cytosol. Acyl-[acyl-carrier-protein] synthetase  (n-C14:1) (EC 6.2.1.20), encoded by BBSC_RS07605.
- Acyl carrier protein + ATP + Hexadecenoate (n-C16:1) -> AMP + Cis-hexadec-9-enoyl-[acyl-carrier protein] (n-C16:1) + Diphosphate in the cytosol. Acyl-[acyl-carrier-protein] synthetase  (n-C16:1), encoded by BBSC_RS07605.
- Acyl carrier protein + ATP + Octadecenoate (n-C18:1) -> AMP + Cis-octadec-11-enoyl-[acyl-carrier protein] (n-C18:1) + Diphosphate in the cytosol. Acyl-[acyl-carrier-protein] synthetase  (n-C18:1), encoded by BBSC_RS07605.
- Acyl carrier protein + ATP + Octadecanoate (n-C18:0) -> AMP + Octadecanoyl-ACP (n-C18:0ACP) + Diphosphate in the cytosol. Acyl-[acyl-carrier-protein] synthetase  (n-C18:0) (EC 6.2.1.20), encoded by BBSC_RS07605.
- Acyl carrier protein + ATP + Dodecanoate (n-C12:0) -> AMP + Dodecanoyl-ACP (n-C12:0ACP) + Diphosphate in the cytosol. Acyl-[acyl-carrier-protein] synthetase  (n-C12:0) (EC 6.2.1.), encoded by BBSC_RS07605.
- ATP [cytosol] + CoA [cytosol] + Dodecanoate (n-C12:0) [periplasm] + H+ [periplasm] -> AMP [cytosol] + Dodecanoyl-CoA (n-C12:0CoA) [cytosol] + H+ [cytosol] + Diphosphate [cytosol]. Fatty-acid-CoA ligase (dodecanoate transport via vectoral Co-A coupling), no gene assigned.
- Dodecanoyl-CoA (n-C12:0CoA) + H2O -> CoA + Dodecanoate (n-C12:0) + H+ in the cytosol. Fatty-acid-CoA thioesterase (dodecanoate) (EC 3.1.2.2), encoded by BBSC_RS03080.
- ATP [cytosol] + CoA [cytosol] + H+ [periplasm] + Tetradecanoate (n-C14:0) [periplasm] -> AMP [cytosol] + H+ [cytosol] + Diphosphate [cytosol] + Tetradecanoyl-CoA (n-C14:0CoA) [cytosol]. Fatty-acid-CoA ligase (tetradecanoate transport via vectoral Co-A coupling), no gene assigned.
- H2O + Tetradecanoyl-CoA (n-C14:0CoA) -> CoA + H+ + Tetradecanoate (n-C14:0) in the cytosol. Fatty-acid-CoA thioesterase (tetradecanoate) (EC 3.1.2.2), encoded by BBSC_RS03080.
- ATP [cytosol] + CoA [cytosol] + H+ [periplasm] + Tetradecenoate (n-C14:1) [periplasm] -> AMP [cytosol] + H+ [cytosol] + Diphosphate [cytosol] + Tetradecenoyl-CoA (n-C14:1CoA) [cytosol]. Fatty-acid-CoA ligase (tetradecenoate transport via vectoral Co-A coupling), no gene assigned.
- H2O + Tetradecenoyl-CoA (n-C14:1CoA) -> CoA + H+ + Tetradecenoate (n-C14:1) in the cytosol. Fatty-acid-CoA thioesterase (tetradecenoate), encoded by BBSC_RS03080.
- ATP [cytosol] + CoA [cytosol] + H+ [periplasm] + Hexadecenoate (n-C16:1) [periplasm] -> AMP [cytosol] + H+ [cytosol] + Hexadecenoyl-CoA (n-C16:1CoA) [cytosol] + Diphosphate [cytosol]. Fatty-acid-CoA ligase (hexadecenoate transport via vectoral Co-A coupling), no gene assigned.
- H2O + Hexadecenoyl-CoA (n-C16:1CoA) -> CoA + H+ + Hexadecenoate (n-C16:1) in the cytosol. Fatty-acid-CoA thioesterase (hexadecenoate), encoded by BBSC_RS03080.
- ATP [cytosol] + CoA [cytosol] + H+ [periplasm] + Octadecanoate (n-C18:0) [periplasm] -> AMP [cytosol] + H+ [cytosol] + Diphosphate [cytosol] + Stearoyl-CoA (n-C18:0CoA) [cytosol]. Fatty-acid-CoA ligase (octadecanoate transport via vectoral Co-A coupling), no gene assigned.
- H2O + Stearoyl-CoA (n-C18:0CoA) -> CoA + H+ + Octadecanoate (n-C18:0) in the cytosol. Fatty-acid-CoA thioesterase (octadecanoate) (EC 3.1.2.2), encoded by BBSC_RS03080.
- ATP [cytosol] + CoA [cytosol] + H+ [periplasm] + Octadecenoate (n-C18:1) [periplasm] -> AMP [cytosol] + H+ [cytosol] + Octadecenoyl-CoA (n-C18:1CoA) [cytosol] + Diphosphate [cytosol]. Fatty-acid-CoA ligase (octadecenoate transport via vectoral Co-A coupling), no gene assigned.
- H2O + Octadecenoyl-CoA (n-C18:1CoA) -> CoA + H+ + Octadecenoate (n-C18:1) in the cytosol. Fatty-acid-CoA thioesterase (octadecenoate), encoded by BBSC_RS03080.
- Acetyl-CoA + D-Glucosamine 1-phosphate -> N-Acetyl-D-glucosamine 1-phosphate + CoA + H+ in the cytosol. Glucosamine-1-phosphate N-acetyltransferase (EC 2.3.1.157), encoded by glmU.
- N-Acetyl-D-glucosamine 1-phosphate + H+ + UTP -> Diphosphate + UDP-N-acetyl-D-glucosamine in the cytosol. UDP-N-acetylglucosamine diphosphorylase (EC 2.7.7.23), encoded by glmU.
- Phosphoenolpyruvate + UDP-N-acetyl-D-glucosamine -> Phosphate + UDP-N-acetyl-3-O-(1-carboxyvinyl)-D-glucosamine in the cytosol. UDP-N-acetylglucosamine 1-carboxyvinyltransferase (EC 2.5.1.7), encoded by murA.
- H+ + NADPH + UDP-N-acetyl-3-O-(1-carboxyvinyl)-D-glucosamine -> NADP+ + UDP-N-acetylmuramate in the cytosol. UDP-N-acetylenolpyruvoylglucosamine reductase (EC 1.3.1.98), encoded by WP_081892810.1.
- L-Alanine + ATP + UDP-N-acetylmuramate -> ADP + H+ + Phosphate + UDP-N-acetylmuramoyl-L-alanine in the cytosol. UDP-N-acetylmuramoyl-L-alanine synthetase (EC 6.3.2.8), encoded by WP_081892999.1.
- ATP + D-Glutamate + UDP-N-acetylmuramoyl-L-alanine -> ADP + H+ + Phosphate + UDP-N-acetylmuramoyl-L-alanyl-D-glutamate in the cytosol. UDP-N-acetylmuramoyl-L-alanyl-D-glutamate synthetase (EC 6.3.2.9), encoded by murD.
- Meso-2,6-Diaminoheptanedioate + ATP + UDP-N-acetylmuramoyl-L-alanyl-D-glutamate -> ADP + H+ + Phosphate + UDP-N-acetylmuramoyl-L-alanyl-D-gamma-glutamyl-meso-2,6-diaminopimelate in the cytosol. UDP-N-acetylmuramoyl-L-alanyl-D-glutamyl-meso-2,6-diaminopimelate synthetase (EC 6.3.2.13), encoded by BBSC_RS01085 or BBSC_RS08710.
- CTP + D-Glucose 1-phosphate + H+ <-> Diphosphate + CDP-glucose in the cytosol. Alpha-D-glucose cytidylyltransferase (EC 2.7.7.33), no gene assigned.
- CDP-glucose -> H2O + CDP-4-dehydro-6-deoxy-D-glucose in the cytosol. CDP glucose 4 6 dehydratase (EC 4.2.1.45), no gene assigned.
- H+ + NADH + CDP-4-dehydro-6-deoxy-D-glucose -> H2O + NAD+ + CDP-4-dehydro-3-6-dideoxy-D-glucose in the cytosol. CDP 4 dehydro 6 deoxyglucose reductase, no gene assigned.
- H+ + NADH + CDP-4-dehydro-3-6-dideoxy-D-glucose -> NAD+ + CDP-abequose in the cytosol. CDP abequose synthase, no gene assigned.
- CDP-abequose + Undecaprenyl diphosphate galactose-rhamnose-mannose -> CDP + H+ + Undecaprenyl diphosphate galactose-rhamnose-mannose-abequose in the cytosol. Abequosyl transferase, no gene assigned.
- Acetyl-CoA + Undecaprenyl diphosphate galactose-rhamnose-mannose-abequose -> CoA + Undecaprenyl diphosphate galactose-rhamnose-mannose-abequose-acetyl in the cytosol. O-antigen Acetyl-Transferase, no gene assigned.
- DTTP + D-Glucose 1-phosphate + H+ -> DTDPglucose + Diphosphate in the cytosol. Glucose-1-phosphate thymidylyltransferase (EC 2.7.7.24), encoded by BBSC_RS11735 or rfbA.
- DTDPglucose -> DTDP-4-dehydro-6-deoxy-D-glucose + H2O in the cytosol. DTDPglucose 4,6-dehydratase (EC 4.2.1.46), encoded by rfbB or BBSC_RS11730.
- DTDP-4-dehydro-6-deoxy-D-glucose -> DTDP-4-dehydro-6-deoxy-L-mannose in the cytosol. DTDP-4-dehydrorhamnose 3,5-epimerase (EC 5.1.3.13), no gene assigned.
- DTDP-4-dehydro-6-deoxy-L-mannose + H+ + NADPH -> DTDP-L-rhamnose + NADP+ in the cytosol. DTDP-4-dehydrorhamnose reductase (EC 1.1.1.133), encoded by BBSC_RS11745.
- DTDP-L-rhamnose + Undecaprenyl diphosphate galactose -> DTDP + H+ + Undecaprenyl diphosphate galactose-rhamnose in the cytosol. Rhamnosyl transferase, no gene assigned.
- GDP-D-mannose + Undecaprenyl diphosphate galactose-rhamnose -> GDP + H+ + Undecaprenyl diphosphate galactose-rhamnose-mannose in the cytosol. Mannosyl transferase, no gene assigned.
- D-Glucose 1-phosphate + H+ + UTP -> Diphosphate + UDPglucose in the cytosol. UTP-glucose-1-phosphate uridylyltransferase (irreversible) (EC 2.7.7.9), encoded by BBSC_RS06420.
- H2O + 2 NAD+ + UDPglucose -> 3 H+ + 2 NADH + UDP-D-glucuronate in the cytosol. UDPglucose 6-dehydrogenase (EC 1.1.1.22), no gene assigned.
- D-Fructose 6-phosphate + L-Glutamine -> D-Glucosamine 6-phosphate + L-Glutamate in the cytosol. Glutamine-fructose-6-phosphate transaminase (EC 2.6.1.16), encoded by glmS.
- D-Glucosamine 1-phosphate <-> D-Glucosamine 6-phosphate in the cytosol. Phosphoglucosamine mutase (EC 5.4.2.10), encoded by pgm or glmM.
- D-Glutamate <-> L-Glutamate in the cytosol. Glutamate racemase (EC 5.1.1.3), encoded by murI.
- GDP + H+ + D-Mannose 1-phosphate -> GDP-D-mannose + Phosphate in the cytosol. Mannose-1-phosphate guanylyltransferase (GDP) (EC 2.7.7.22), no gene assigned.
- H2O + 1D-myo-Inositol 1-phosphate -> Myo-Inositol + Phosphate in the cytosol. Myo-inositol 1-phosphatase (EC 3.1.3.25), encoded by BBSC_RS04780 or BBSC_RS05245.
- H2O + 0.02 Phosphatidylethanolamine (ecoli) -> H+ + 0.36 Hexadecanoate (n-C16:0) + 0.07 Hexadecenoate (n-C16:1) + 0.5 Octadecenoate (n-C18:1) + 0.02 Tetradecanoate (n-C14:0) + 0.05 Tetradecenoate (n-C14:1) + 0.02 Acyl-glycerophosphoethanolamine (E.coli) in the cytosol. Phosphlipase A (phosphatidylethanolamine), no gene assigned.
- H2O + 0.02 Acyl-glycerophosphoethanolamine (E.coli) -> Sn-Glycero-3-phosphoethanolamine + H+ + 0.36 Hexadecanoate (n-C16:0) + 0.07 Hexadecenoate (n-C16:1) + 0.5 Octadecenoate (n-C18:1) + 0.02 Tetradecanoate (n-C14:0) + 0.05 Tetradecenoate (n-C14:1) in the cytosol. Lysophospholipase L (acyl-glycerophosphoethanolamine), no gene assigned.
- H2O + Undecaprenyl diphosphate -> H+ + Phosphate + Undecaprenyl phosphate in the cytosol. Undecaprenyl-diphosphatase, encoded by uppP.
- 2 H+ + Undecaprenyl phosphate + UDPgalactose -> UMP + Undecaprenyl diphosphate galactose in the cytosol. Undecaprenol-phosphate galactosephosphotransferase, no gene assigned.

Genes: BBSC_RS07605, BBSC_RS10845, BBSC_RS03080, glmU, BBSC_RS11735, rfbA, BBSC_RS06420, glmS, murI, BBSC_RS04780, BBSC_RS05245, mraY, pgm, glmM, BBSC_RS11745, rfbB, BBSC_RS11730, BBSC_RS01085, BBSC_RS08710, BBSC_RS06535, murA, BBSC_RS08995, murD, WP_081892999.1, WP_081892810.1, uppP, BBSC_RS09015

Subsystem: Cell Envelope Biosynthesis